Intracellular source/sink in Acinetobacter baumannii strain 470.3354
Subsystem of iCN718 strain model 470.3354, a genome-scale metabolic model of Acinetobacter baumannii strain 470.3354. It holds 1 reaction.

Boundary reactions, cytosol, enters the system: Acyl carrier protein.